Gut microbiome atlas model msp_1457: Terpenoid backbone biosynthesis
Organism: Fenollaria massiliensis (metagenomic species pangenome msp_1457)
10 reactions.
The model file names no subsystems; reactions are grouped by the subsystem or pathway that their identifiers have in BiGG, VMH, KEGG or MetaCyc, so a group may be only a fragment of its pathway.

reaction | equation | compartment | EC | gene rule | PMID
(R)-Mevalonate:NAD+ oxidoreductase (CoA-acetylating) | 2 NAD + CoA + Mevalonic acid <=> 2 NADH + 2 H+ + HMG-CoA | cytosol | 1.1.1.88 | - | -
ATP:(R)-5-phosphomevalonate phosphotransferase | ATP + 5-phosphomevalonate <=> ADP + 5-diphosphomevalonate | cytosol | 2.7.4.2 | - | -
ATP:(R)-5-diphosphomevalonate carboxy-lyase (dehydrating) | ATP + 5-diphosphomevalonate => ADP + Phosphate + CO2 + Isopentenyldiphosphate | cytosol | 4.1.1.33 | - | -
Isopentenyl-diphosphate delta3-delta2-isomerase | Isopentenyldiphosphate <=> DMAPP | cytosol | 5.3.3.2 | - | -
Dimethylallyl-diphosphate:isopentenyl-diphosphate | Isopentenyldiphosphate + DMAPP => PPi + Geranyldiphosphate | cytosol | 2.5.1.1, 2.5.1.10, 2.5.1.29 | - | -
Geranyl-diphosphate:isopentenyl-diphosphate geranyltrans-transferase | Isopentenyldiphosphate + Geranyldiphosphate => PPi + Farnesyldiphosphate | cytosol | 2.5.1.1, 2.5.1.10, 2.5.1.29 | - | -
trans,trans-Farnesyl-diphosphate:isopentenyl-diphosphate | Isopentenyldiphosphate + Farnesyldiphosphate => PPi + Geranylgeranyl diphosphate | cytosol | 2.5.1.29 | - | -
decaprenyl synthase | 7 Isopentenyldiphosphate + Farnesyldiphosphate => 7 PPi + all trans Decaprenyl diphosphate | cytosol | 2.5.1.91 | - | -
di-trans,poly-cis-Decaprenyl-diphosphate:isopentenyl-diphosphate | 7 Isopentenyldiphosphate + trans,trans,cis-Geranylgeranyl diphosphate => 7 PPi + Bactoprenyl diphosphate | cytosol | 2.5.1.31 | - | -
(E)-4-hydroxy-3-methylbut-2-en-1-yl-diphosphate:oxidized ferredoxinoxidoreductase (hydrating) | 2-C-methyl-D-erythritol2-4-cyclodiphosphate + 2 Reducedferredoxin <=> H2O + 1-Hydroxy-2-methyl-2-butenyl 4-diphosphate + 2 Oxidizedferredoxin | cytosol | 1.17.7.1 | - | -